100884.0 (lanl/friendlyNets): Glycerolipid metabolism
Organism: Coprobacillus cateniformis
4 reactions and 6 genes.
The model file names no subsystems; reactions are grouped by the subsystem or pathway that their identifiers have in BiGG, VMH, KEGG or MetaCyc, so a group may be only a fragment of its pathway.

1. glycerol:NAD+ 2-oxidoreductase (rxn00762_c0), EC 1.1.1.6
   NAD + Glycerol ⇌ Glycerone + NADH + H+  (cytosol)
   Genes: EFW03677.1

2. ATP:glycerol 3-phosphotransferase (rxn00615_c0), EC 2.7.1.30
   ATP + Glycerol → ADP + H+ + Glycerol-3-phosphate  (cytosol)
   Genes: EFW03108.1 or EFW05788.1

3. Glycerol:NAD+ oxidoreductase (rxn00763_c0), EC 1.1.1.-, 1.1.1.1, 1.1.1.21
   NAD + Glycerol ⇌ NADH + H+ + D-Glyceraldehyde  (cytosol)
   Genes: EFW05629.1 or EFW03777.1

4. D-Glyceraldehyde:NAD+ oxidoreductase (rxn01286_c0), EC 1.2.1.3
   H2O + NAD + D-Glyceraldehyde → NADH + 2 H+ + Glycerate  (cytosol)
   Genes: EFW04753.1

Genes: EFW03677.1, EFW03108.1, EFW05788.1, EFW05629.1, EFW03777.1, EFW04753.1